One subsystem of Path2Models BMID000000141166, a genome-scale metabolic model of Helicobacter pylori (strain SJM180): 1 reaction and 1 gene.
The model assigns no subsystems; reactions are grouped by the KEGG pathway of their KEGG reaction, so a group may be only a fragment of its pathway. Arrows are two-way because the pipeline did not curate directions.

- linoleate + 1-acylglycerophosphocholine <-> a 1,2-diacyl-sn-glycero-3-phosphocholine + H2O in the intracellular. Phosphatidylcholine 2-acylhydrolase (EC 3.1.1.4), encoded by HPSJM_02500.

Subsystem: Linoleic acid metabolism